N-GLYCAN DEGRADATION in an organism or community that the file does not name
Subsystem of iCHO2101 (LewisLabUCSD/iCHO3K), a genome-scale metabolic model of an organism or community that the file does not name. It holds 16 reactions and 17 genes.

reaction | equation | compartment | EC | gene rule | PMID
alpha-mannosidase | 2 H2O + (alpha-D-mannosyl)2-beta-D-mannosyl-N-acetylglucosamine => 2 D-Mannose + beta-1,4-mannose-N-acetylglucosamine | cytosol | - | 100761822 | -
endo-beta-N-acetylglucosaminidase | H2O + de-Fuc form of PA6 (w/o peptide linkage) => N-acetyl-D-glucosamine + de-Fuc, reducing GlcNAc removed form of PA6 (w/o peptide linkage) | cytosol | - | 100754028 | -
sialidase | 2 H2O + de-Fuc, reducing GlcNAc removed form of PA6 (w/o peptide linkage) => 2 N-acetylneuraminate + de-Fuc, reducing GlcNAc removed, de-Sia form of PA6 (w/o peptide linkage) | cytosol | - | 100689301 | -
endo-beta-N-acetylglucosaminidase | H2O + n2m2nmasn (w/o peptide linkage) => N-acetyl-D-glucosamine + reducing GlcNAc removed form of n2m2nmasn (w/o peptide) | cytosol | - | 100754028 | -
alpha-fucosidase, extracellular | H2O + PA6 => L-fucose + de-Fuc form of PA6 | extracellular space | - | 100756134 | -
alpha-fucosidase, lysosomal | H2O + PA6 => L-fucose + de-Fuc form of PA6 | lysosome | - | 100752441 | -
glycosylasparaginase, lysosomal | H2O + de-Fuc form of PA6 => protein-linked asparagine residue (N-glycosylation site) + de-Fuc form of PA6 (w/o peptide linkage) | lysosome | - | 100754017 | -
endo-beta-N-acetylglucosaminidase, lysosomal | H2O + de-Fuc form of PA6 (w/o peptide linkage) => N-acetyl-D-glucosamine + de-Fuc, reducing GlcNAc removed form of PA6 (w/o peptide linkage) | lysosome | - | - | -
sialidase, lysosomal | 2 H2O + de-Fuc, reducing GlcNAc removed form of PA6 (w/o peptide linkage) => 2 N-acetylneuraminate + de-Fuc, reducing GlcNAc removed, de-Sia form of PA6 (w/o peptide linkage) | lysosome | - | 100753973 and 100767446 and 100689373 and 100772055 | -
beta-galactosidase, lysosomal | 2 H2O + de-Fuc, reducing GlcNAc removed, de-Sia form of PA6 (w/o peptide linkage) => 2 D-Galactose + de-Fuc, reducing GlcNAc removed, de-Sia, de-Gal form of PA6 (w/o peptide linkage) | lysosome | - | (100753973 and 100767446 and 100689373 and 100772055) or (100767446 and 100772055) | -
beta-N-acetylhexosaminidase, lysosomal | 2 H2O + de-Fuc, reducing GlcNAc removed, de-Sia, de-Gal form of PA6 (w/o peptide linkage) => 2 N-acetyl-D-glucosamine + (alpha-D-mannosyl)2-beta-D-mannosyl-N-acetylglucosamine | lysosome | - | ((100756663 or 100756951 or 100766960)) or (100750552) or (100750552 and (100756663 or 100756951 or 100766960)) | -
alpha-mannosidase, lysosomal | 2 H2O + (alpha-D-mannosyl)2-beta-D-mannosyl-N-acetylglucosamine => beta-1,4-mannose-N-acetylglucosamine + 2 D-Mannose | lysosome | - | 100766505 | -
beta-mannosidase, lysosomal | H2O + beta-1,4-mannose-N-acetylglucosamine => N-acetyl-D-glucosamine + D-Mannose | lysosome | - | (103158768) or (103159932) | -
glycosylasparaginase, lysosomal | H2O + N-Acetyl-beta-D-glucosaminyl-1,2-alpha-D-mannosyl-1,3-(N-acetyl-beta-D-glucosaminyl-1,2-alpha-D-mannosyl-1,6)-(N-acetyl-beta-D-glucosaminyl-1,4)-beta-D-mannosyl-1,4-N-acetyl-beta-D-glucosaminyl-R => n2m2nmasn (w/o peptide linkage) + protein-linked asparagine residue (N-glycosylation site) | lysosome | - | 100754017 | -
endo-beta-N-acetylglucosaminidase, lysosomal | H2O + n2m2nmasn (w/o peptide linkage) => N-acetyl-D-glucosamine + reducing GlcNAc removed form of n2m2nmasn (w/o peptide) | lysosome | - | - | -
beta-N-acetylhexosaminidase, lysosomal | 3 H2O + reducing GlcNAc removed form of n2m2nmasn (w/o peptide) => 3 N-acetyl-D-glucosamine + (alpha-D-mannosyl)2-beta-D-mannosyl-N-acetylglucosamine | lysosome | - | ((100756663 or 100756951 or 100766960)) or (100750552) or (100750552 and (100756663 or 100756951 or 100766960)) | -

Genes: 100761822, 100756663, 100756951, 100766960, 100750552, 103158768, 103159932, 100754028, 100756134, 100689301, 100766505, 100752441, 100753973, 100767446, 100689373, 100772055, 100754017